AGORA2 Salmonella enterica subsp enterica serovar Enteritidis str SL909: Nucleotide sugar metabolism
Organism: Salmonella enterica subsp enterica serovar Enteritidis str SL909
6 reactions and 16 genes.

1. GTP:alpha-D-glucose-1-phosphate guanylyltransferase (AGPGT)
   D-Glucose 1-phosphate + GTP + H+ → GDP-glucose + Diphosphate  (cytosol)
   Genes: WP_000011576.1 or SEEEL909_RS34305

2. CDP-3,6-dideoxy-D-glucose 2-epimerase (DDOGE)
   CDP-3,6-dideoxy-D-glucose ⇌ CDP-3,6-dideoxy-D-mannose  (cytosol)
   Genes: SEEEL909_RS24375 or WP_000866685.1

3. ADP:glucose-1-phosphate adenylyltransferase (G1PAT)
   ADP + D-Glucose 1-phosphate + H+ ⇌ ADP alpha-D-glucoside(2-) + phosphate  (cytosol)
   Genes: WP_001092251.1

4. Glucose-1-Phosphate Thymidylyltransferase (G1PTT), EC 2.7.7.24
   dTTP + D-Glucose 1-phosphate + H+ → dTDP-glucose(2-) + Diphosphate  (cytosol)
   Genes: WP_000676080.1 or SEEEL909_RS24390 or WP_000857535.1 or SEEEL909_RS29195
   MetaNetX MNXR69063

5. DTDPglucose 4, 6-Dehydratase (TDPGDH), EC 4.2.1.46
   dTDP-glucose(2-) → dTDP-4-dehydro-6-deoxy-alpha-D-glucose(2-) + H2O  (cytosol)
   Genes: WP_000697848.1 or SEEEL909_RS29185 or SEEEL909_RS24385 or WP_000822143.1 or SEEEL909_RS29230
   MetaNetX MNXR5009

6. ATP:D-ribose-5-phosphate 1-phosphotransferase (R5PPT)
   ATP + alpha-D-Ribose 5-phosphate ⇌ ADP + H+ + D-Ribose 1,5-bisphosphate  (cytosol)
   Genes: SEEEL909_RS29880 or WP_000068095.1

Genes: WP_000011576.1, SEEEL909_RS34305, SEEEL909_RS24375, WP_000866685.1, WP_001092251.1, WP_000676080.1, SEEEL909_RS24390, WP_000857535.1, SEEEL909_RS29195, SEEEL909_RS29880, WP_000068095.1, WP_000697848.1, SEEEL909_RS29185, SEEEL909_RS24385, WP_000822143.1, SEEEL909_RS29230